Streptomycin biosynthesis in Prevotella sp. CAG:732 (metagenomic species pangenome msp_0078)
Subsystem of Gut microbiome atlas model msp_0078, a genome-scale metabolic model of Prevotella sp. CAG:732 (metagenomic species pangenome msp_0078). It holds 7 reactions.
The model file names no subsystems; reactions are grouped by the subsystem or pathway that their identifiers have in BiGG, VMH, KEGG or MetaCyc, so a group may be only a fragment of its pathway.

1. ATP:D-glucose 6-phosphotransferase, EC 2.7.1.1, 2.7.1.2
   ATP + D-Glucose -> ADP + D-glucose-6-phosphate  (cytosol)

2. myo-Inositol:NAD+ 2-oxidoreductase, EC 1.1.1.18
   NADH + H+ + 2-Inosose -> NAD + L-Inositol  (cytosol)

3. 1D-myo-Inositol 3-phosphate phosphahydrolase, EC 3.1.3.25
   H2O + Inositol 3-phosphate -> Phosphate + H+ + L-Inositol  (cytosol)

4. dTTP:alpha-D-glucose-1-phosphate thymidylyltransferase, EC 2.7.7.24, 2.7.7.33
   Glucose-1-phosphate + TTP <-> PPi + dTDPglucose  (cytosol)

5. dTDPglucose 4,6-hydro-lyase, EC 4.2.1.46
   dTDPglucose -> H2O + dTDP-4-oxo-6-deoxy-D-glucose  (cytosol)

6. dTDP-4-dehydro-6-deoxy-D-glucose 3,5-epimerase, EC 5.1.3.13
   dTDP-4-oxo-6-deoxy-D-glucose <-> dTDP-4-oxo-L-rhamnose  (cytosol)

7. dTDP-6-deoxy-L-mannose:NADP+ 4-oxidoreductase, EC 1.1.1.133
   NADPH + H+ + dTDP-4-oxo-L-rhamnose -> NADP + dTDP-rhamnose  (cytosol)